One subsystem of Gut microbiome atlas model msp_1221, a genome-scale metabolic model of [Mycoplasma] sp. CAG:776 (metagenomic species pangenome msp_1221): 10 reactions.
The model file names no subsystems; reactions are grouped by the subsystem or pathway that their identifiers have in BiGG, VMH, KEGG or MetaCyc, so a group may be only a fragment of its pathway.

- 2 5-Aminolevulinate -> 2 H2O + H+ + Porphobilinogen in the cytosol. 5-Aminolevulinate hydro-lyase(adding 5-aminolevulinate and (EC 4.2.1.24), no gene assigned.
- H2O + 4 Porphobilinogen -> 4 NH3 + Hydroxymethylbilane in the cytosol. Porphobilinogen ammonia-lyase (polymerizing) (EC 2.5.1.61, 4.3.1.8), no gene assigned.
- Hydroxymethylbilane <-> H2O + UroporphyrinogenIII in the cytosol. Hydroxymethylbilane hydro-lyase(cyclizing) (EC 4.2.1.75), no gene assigned.
- Protoporphyrin + Fe2+ -> Heme + 2 H+ in the cytosol. Protoporphyrin ferro-lyase (EC 4.99.1.1), no gene assigned.
- 5-Aminolevulinate <-> L-Glutamate1-semialdehyde in the cytosol. (S)-4-Amino-5-oxopentanoate 4,5-aminomutase (EC 5.4.3.8), no gene assigned.
- NADPH + H+ + L-Glutamyl-tRNA-Glu <-> NADP + L-Glutamate1-semialdehyde + tRNA-Glu in the cytosol. L-glutamate-semialdehyde: NADP+ (EC 1.2.1.70), no gene assigned.
- ATP + L-Glutamate + H+ + tRNA-Glu -> PPi + AMP + L-Glutamyl-tRNA-Glu in the cytosol. L-Glutamate:tRNA(Glu) ligase (AMP-forming) (EC 6.1.1.17, 6.1.1.24), no gene assigned.
- H2O + alpha-Ribazole 5'-phosphate -> Phosphate + H+ + alpha-Ribazole in the cytosol. alpha-ribazole 5-phosphate phosphatase (EC 3.1.3.73), no gene assigned.
- S-Adenosyl-homocysteine + H+ + Cobalt-precorrin 7 -> S-Adenosyl-L-methionine + Cobalt-precorrin 6B in the cytosol. rxn07588 (EC 2.1.1.-, 2.1.1.132), no gene assigned.
- 2 S-Adenosyl-L-methionine + CoproporphyrinogenIII <-> 2 CO2 + 2 L-Methionine + ProtoporphyrinogenIX + 2 5'-Deoxyadenosine in the cytosol. coproporphyrinogen-III:S-adenosyl-L-methionine (EC 1.3.99.22), no gene assigned.

Subsystem: Porphyrin and chlorophyll metabolism